Glutathione metabolism in Escherichia coli 2726950
Subsystem of AGORA2 Escherichia coli 2726950, a genome-scale metabolic model of Escherichia coli 2726950, version 2.01. It holds 11 reactions and 24 genes.

1. Alanyl Aminopeptidase (Cys-Gly) (AMPTASECG), EC 3.4.11.1, 3.4.11.2, 3.4.11.23, 3.4.13.-, 3.4.13.18
   L-cysteinylglycine + H2O → L-cysteine + Glycine  (cytosol)
   Genes: (EC2726950_RS02310 or WP_001018194.1) or EC2726950_RS24800 or EC2726950_RS14675 or EC2726950_RS06490 or EC2726950_RS02945 or EC2726950_RS05820 or (EC2726950_RS15355 or WP_000133592.1) or (EC2726950_RS05820 or EC2726950_RS25385)
   Rhea 28786; KEGG R00899; MetaNetX MNXR95828

2. Gamma-Glutamylcysteine Synthetase (GLUCYS), EC 6.3.2.2
   ATP + L-cysteine + L-glutamate → ADP + gamma-L-Glutamyl-L-cysteine + H+ + phosphate  (cytosol)
   Genes: EC2726950_RS16290 or WP_000611804.1 or WP_001130654.1
   Rhea 13288; KEGG R00894; MetaNetX MNXR100074

3. Glutathione Synthetase (GTHS), EC 6.3.2.3
   ATP + gamma-L-Glutamyl-L-cysteine + Glycine → ADP + Reduced glutathione + H+ + phosphate  (cytosol)
   Genes: WP_000593273.1 or EC2726950_RS17545
   Rhea 13560; KEGG R00497; MetaNetX MNXR100450

4. Glutathione: 15-HPETE oxidoreductase (GOR)
   15(S)-HPETE(1-) + 2 Reduced glutathione ⇌ Oxidized glutathione + H2O + (15S)-15-Hydroxy-5,8,11-cis-13-trans-eicosatetraenoate  (cytosol)
   Genes: WP_001154168.1 or EC2726950_RS10690

5. glutathione disulfide reductase (GTHRD), EC 1.8.1.7
   2 Reduced glutathione + NADP+ ⇌ Oxidized glutathione + H+ + NADPH  (cytosol)
   Genes: EC2726950_RS20765 or WP_000160808.1
   MetaNetX MNXR2826

6. Glutathione Peroxidase (GTHP), EC 1.11.1.9
   2 Reduced glutathione + Hydrogen peroxide → Oxidized glutathione + 2 H2O  (cytosol)
   Genes: (EC2726950_RS10690 or WP_001154168.1) or (WP_001154168.1 or EC2726950_RS10690)
   MetaNetX MNXR2828

7. 5-Oxoproline Amidohydrolase (ATP-Hydrolysing) (Ir) (OPAHir), EC 3.5.2.9
   5-oxoprolinate + ATP + 2 H2O → ADP + L-glutamate + H+ + phosphate  (cytosol)
   Genes: WP_001487498.1 or EC2726950_RS17495
   MetaNetX MNXR33124

8. (5-Glutamyl)-peptide:amino-acid 5-glutamyltransferase (5GLUP5T1), EC 2.3.2.2
   L-3-Cyanoalanine + L-glutamate + H+ ⇌ gamma-Glutamyl-beta-cyanoalanine + H2O  (cytosol)
   Genes: WP_000595082.1 or EC2726950_RS20490
   MetaNetX MNXR74185

9. (5-Glutamyl)-peptide:amino-acid 5-glutamyltransferase (5GLUP5T2), EC 2.3.2.2
   L-3-Cyanoalanine + L-glutamate + 2 H+ → gamma-Glutamyl-3-aminopropiononitrile + CO2 + H2O  (cytosol)
   Genes: WP_000595082.1 or EC2726950_RS20490
   MetaNetX MNXR79647

10. Gamma-glutamyltransferase (GGTA), EC 2.3.2.2
   L-cysteinylglycine + L-glutamate → Reduced glutathione + H2O  (cytosol)
   Genes: EC2726950_RS20490 or WP_000595082.1
   MetaNetX MNXR31648

11. trypanothione:hydroperoxide oxidoreductase (TPTHOR)
   N1,N8-Bis(glutathionyl)spermidine + Hydroperoxide ⇌ H2O + ROH + Trypanothione disulfide  (cytosol)
   Genes: WP_001068682.1

Genes: WP_000595082.1, EC2726950_RS20490, EC2726950_RS02310, WP_001018194.1, EC2726950_RS24800, EC2726950_RS14675, EC2726950_RS06490, EC2726950_RS02945, EC2726950_RS05820, EC2726950_RS15355, WP_000133592.1, EC2726950_RS25385, EC2726950_RS16290, WP_000611804.1, WP_001130654.1, WP_001154168.1, EC2726950_RS10690, EC2726950_RS20765, WP_000160808.1, WP_000593273.1, EC2726950_RS17545, WP_001487498.1, EC2726950_RS17495, WP_001068682.1